M_xanthus_model_V5_3 (BondonMickael/M_xanthus-E_coli-Predation): Arginine and proline metabolism
Organism: an organism or community that the file does not name
28 reactions and 66 genes.
The model file names no subsystems; reactions are grouped by the subsystem or pathway that their identifiers have in BiGG, VMH, KEGG or MetaCyc, so a group may be only a fragment of its pathway.

reaction | equation | compartment | EC | gene rule | PMID
rxn02360_c: trans-4-Hydroxy-L-proline 2-epimerase | trans-4-Hydroxy-L-proline <-> cis-4-Hydroxy-D-proline | cytosol | 5.1.1.8 | MXAN_6199 | -
rxn02946_c: cis-4-Hydroxy-D-proline:oxygen oxidoreductase (deaminating) | cis-4-Hydroxy-D-proline + O2 -> 1-Pyrroline-4-hydroxy-2-carboxylate + H2O2 + H+ | cytosol | 1.4.3.3 | MXAN_6200 | -
rxn01635_c: 1-Pyrroline-4-hydroxy-2-carboxylate aminohydrolase (decyclizing) | 2,5-Dioxopentanoate + NH3 -> 1-Pyrroline-4-hydroxy-2-carboxylate + H2O + H+ | cytosol | 3.5.4.22 | MXAN_6203 | -
rxn01637_c: N2-Acetyl-L-ornithine:2-oxoglutarate aminotransferase | N-Acetylornithine + 2-Oxoglutarate <-> 2-Acetamido-5-oxopentanoate + L-Glutamate | cytosol | 2.6.1.11 | MXAN_3014 | -
rxn02465_c: N-acetyl-L-glutamate-5-semialdehyde:NADP+ 5-oxidoreductase (phosphrylating) [c] | 2-Acetamido-5-oxopentanoate + NADP + Phosphate <-> n-acetylglutamyl-phosphate + H+ + NADPH | cytosol | 1.2.1.38 | MXAN_5110 | -
rxn00179_c: ATP:L-glutamate 5-phosphotransferase | ATP + L-Glutamate -> ADP + L-Glutamyl 5-phosphate | cytosol | 2.7.2.11 | MXAN_1357 | -
rxn02373_c: [L-glutamate-5-semialdehyde:NADP+ 5-oxidoreductase (phosphorylating)] | L-Glutamyl 5-phosphate + H+ + NADPH <-> L-Glutamate5-semialdehyde + NADP + Phosphate | cytosol | 1.2.1.41 | xx | -
rxn00467_c: L-Ornithine:2-oxo-acid aminotransferase | 2-Oxoglutarate + Ornithine <-> L-Glutamate5-semialdehyde + L-Glutamate | cytosol | 2.6.1.13 | MXAN_7377 | -
rxn00183_c: L-Glutamate 5-semialdehyde:NAD+ oxidoreductase | L-Glutamate5-semialdehyde + H2O + NAD -> L-Glutamate + 2 H+ + NADH | cytosol | 1.5.1.12, 1.2.1.88 | MXAN_5891 or MXAN_5891 | -
rxn00192_c: Acetyl-CoA:L-glutamate N-acetyltransferase | Acetyl-CoA + L-Glutamate -> N-Acetyl-L-glutamate + CoA + H+ | cytosol | 2.3.1.1 | MXAN_3222 and MXAN_4010 and MXAN_4576 and MXAN_5465 and MXAN_1686 and MXAN_1062 and MXAN_5851 and MXAN_1633 and MXAN_2367 and MXAN_6984 and MXAN_3661 and MXAN_3054 and MXAN_4161 and MXAN_6704 and MXAN_6182 and MXAN_2615 and MXAN_3980 and MXAN_1523 and MXAN_2839 and MXAN_5385 and MXAN_0262 and MXAN_5917 and MXAN_4594 and MXAN_1390 and MXAN_1237 and MXAN_1079 and MXAN_4566 and MXAN_6424 and MXAN_0517 and MXAN_4417 and MXAN_5306 and MXAN_3439 and MXAN_0112 and MXAN_0328 and MXAN_1748 and MXAN_2329 | -
rxn01917_c: ATP:N-acetyl-L-glutamate 5-phosphotransferase | N-Acetyl-L-glutamate + ATP -> n-acetylglutamyl-phosphate + ADP | cytosol | 2.7.2.8 | MXAN_5105 or MXAN_5105 | -
rxn02374_c: L-glutamate 5-semialdehyde dehydratase (spontaneous) | L-Glutamate5-semialdehyde -> 1-Pyrroline-5-carboxylate + H2O + H+ | cytosol | - | - | -
rxn09188_c: Proline dehydrogenase | FAD + L-Proline <-> 1-Pyrroline-5-carboxylate + FADH2 | cytosol | 1.5.99.8 | MXAN_7405 | -
rxn02275_c: 4-Guanidinobutanamide amidohydrolase | 4-Guanidinobutanamide + H2O -> 4-Guanidinobutanoate + NH3 | cytosol | 3.5.1.4 | MXAN_2064 | -
rxn05012_c: carbamoyl-phosphate:N2-acetyl-L-ornithine carbamoyltransferase | N-Acetylornithine + Carbamoylphosphate -> N-Acetyl-L-citrulline + H+ + Phosphate | cytosol | 2.1.3.9 | MXAN_5104 | -
rxn15972_c: N-acetyl-L-citrulline amidohydrolase | N-Acetyl-L-citrulline + H2O <-> Acetate + Citrulline | cytosol | 3.5.1.16 | (MXAN_0255 and MXAN_1012) or MXAN_5106 | -
rxn00469_c: N2-Acetyl-L-ornithine amidohydrolase | N-Acetylornithine + H2O <-> Acetate + Ornithine | cytosol | 3.5.1.16, 3.5.1.14 | (MXAN_0255 and MXAN_1012) or MXAN_5106 | -
rxn00471_c: L-ornithine ammonia-lyase (cyclizing; L-proline-forming) [c] | Ornithine -> NH3 + L-Proline | cytosol | 4.3.1.12 | MXAN_7463 and MXAN_7058 | -
rxn01019_c: Carbamoyl-phosphate:L-ornithine carbamoyltransferase | Carbamoylphosphate + Ornithine -> Citrulline + H+ + Phosphate | cytosol | 2.1.3.3 | MXAN_5104 | -
rxn00470_c: L-ornithine carboxy-lyase (putrescine-forming) | H+ + Ornithine -> CO2 + Putrescine | cytosol | 4.1.1.17 | - | -
rxn00394_c: L-Arginine amidinohydrolase | Ornithine + Urea <-> L-Arginine + H2O | cytosol | 3.5.3.1 | xx | -
rxn00395_c: L-Arginine iminohydrolase | L-Arginine + H2O -> Citrulline + NH3 | cytosol | 3.5.3.6 | MXAN_4401 | -
rxn00405_c: L-arginine carboxy-lyase (agmatine-forming) [c] | L-Arginine + H+ -> Agmatine + CO2 | cytosol | 4.1.1.19 | MXAN_2742 or MXAN_2742 | -
rxn00858_c: Agmatine amidinohydrolase | Agmatine + H2O -> Putrescine + Urea | cytosol | 3.5.3.11 | MXAN_4431 | -
rxn00601_c: succinyl-CoA:L-arginine N2-succinyltransferase | L-Arginine + Succinyl-CoA -> CoA + H+ + N2-Succinyl-L-arginine | cytosol | 2.3.1.109 | MXAN_6454 | -
rxn02927_c: N2-succinyl-L-arginine iminohydrolase (decarboxylating) | 2 H2O + 2 H+ + N2-Succinyl-L-arginine -> CO2 + 2 NH3 + N2-Succinyl-L-ornithine | cytosol | 3.5.3.23, 2.6.1.69 | MXAN_1056 | -
rxn01459_c: 4-Aminobutyraldehyde:NAD+ oxidoreductase | 4-Aminobutanal + H2O + NADP <-> GABA + 2 H+ + NADPH | cytosol | 1.2.1.3 | MXAN_0625 and MXAN_6986 and MXAN_2841 and MXAN_7391 and MXAN_5040 and MXAN_0626 and MXAN_2844 | -
rxn01851_c: 4-aminobutanal:NAD+ 1-oxidoreductase | 4-Aminobutanal + H2O + NAD -> GABA + 2 H+ + NADH | cytosol | 1.2.1.19, 1.2.1.-, 1.2.1.3 | MXAN_0625 and MXAN_6986 and MXAN_2841 and MXAN_7391 and MXAN_5040 and MXAN_0626 and MXAN_2844 | -